Zeatin biosynthesis in Macrococcus caseolyticus (strain JCSC5402)
Subsystem of Path2Models BMID000000140841, a genome-scale metabolic model of Macrococcus caseolyticus (strain JCSC5402). It holds 1 reaction and 1 gene.
The model assigns no subsystems; reactions are grouped by the KEGG pathway of their KEGG reaction, so a group may be only a fragment of its pathway. Arrows are two-way because the pipeline did not curate directions.

1. delta2-isopentenyl-diphosphate:tRNA isopentenyltransferase, EC 2.5.1.75, 2.5.1.8
   Dimethylallyl diphosphate + polynucleotide <=> diphosphate(3-) + tRNA containing 6-isopentenyladenosine  (intracellular)
   Genes: MCCL_0895